One subsystem of 2014_09_17_model (marichards/methanococcus), a genome-scale metabolic model of an organism or community that the file does not name: 4 reactions and 1 gene.
The model file names no subsystems; reactions are grouped by the subsystem or pathway that their identifiers have in BiGG, VMH, KEGG or MetaCyc, so a group may be only a fragment of its pathway.

1. Propinol adenylate:CoA ligase (AMP-forming), EC 6.2.1.1, 6.2.1.17
   CoA + Propionyladenylate => AMP + Propionyl-CoA  (cytosol)
   Genes: mmp0148

2. Propanoate:CoA ligase (ADP-forming), EC 6.2.1.13
   CoA + ATP + Propionate <=> Phosphate + ADP + Propionyl-CoA  (cytosol)
   Genes: unknown gene and mmp0148

3. Propanoate:CoA ligase (AMP-forming), EC 6.2.1.1, 6.2.1.17
   PPi + Propionyladenylate => H + ATP + Propionate  (cytosol)
   Genes: mmp0148

4. Malonyl-CoA:pyruvate carboxyltransferase, EC 2.1.3.1
   Acetyl-CoA + Oxaloacetate => Pyruvate + Malonyl-CoA  (cytosol)
   Genes: unknown gene

Subsystem: Propanoate metabolism